Generated from BioCyc Pathway/Genome Database (bernardnguyen/RetSynth): PWY-7154, PWY-7156
Organism: an organism or community that the file does not name
5 reactions and 1 gene.

- cycloartenol + S-adenosyl-L-methionine -> H+ + (24R)-24-methylcycloarta-25-en-3-beta-ol + S-adenosyl-L-homocysteine in the CCO-CYTOSOL. 2.1.1.142-RXN, no gene assigned.
- ergosta-8,25(27)-dienol -> ergosta-7,25(27)-dienol in the CCO-CYTOSOL. RXN-13881 (EC 5.3.3.-), no gene assigned.
- ergosta-7,25(27)-dienol + H+ + NADPH -> ergost-7-enol + NADP+ in the CCO-CYTOSOL. RXN-13882 (EC 1.3.1.-), no gene assigned.
- ergost-7-enol + 2 a ferrocytochrome b5 + oxygen + 2 H+ -> ergosta-5,7-dienol + 2 a ferricytochrome b5 + 2 H2O in the CCO-CYTOSOL. RXN-13883 (EC 1.14.19.20), encoded by G-15477.
- ergosta-5,7-dienol + NADP+ -> ergosterol + NADPH + H+ in the CCO-CYTOSOL. RXN-13884 (EC 1.3.1.-), no gene assigned.